Opt83332_1_SEED_model, Mycobacterium Tuberculosis H37Rv (wbryant/incognito): Citrate cycle (TCA cycle)
Organism: Mycobacterium tuberculosis H37Rv
12 reactions and 11 genes.
The model file names no subsystems; reactions are grouped by the subsystem or pathway that their identifiers have in BiGG, VMH, KEGG or MetaCyc, so a group may be only a fragment of its pathway.

1. Pyruvate:carbon-dioxide ligase (ADP-forming) (rxn00250), EC 6.4.1.1
   ATP + Pyruvate + H2CO3 <-> H+ + Oxaloacetate + Phosphate + ADP  (cytosol)
   Genes: pca

2. Citrate oxaloacetate-lyase ((pro-3S)-CH2COO- -> acetyl-CoA) (rxn00256), EC 2.3.3.1
   Oxaloacetate + H2O + Acetyl-CoA -> Citrate + H+ + CoA  (cytosol)
   Genes: citA or gltA2

3. citrate hydro-lyase (rxn00974), EC 4.2.1.3
   Citrate <-> cis-Aconitate + H2O  (cytosol)
   Genes: acn

4. isocitrate hydro-lyase (rxn01388), EC 4.2.1.3
   Isocitrate <-> cis-Aconitate + H2O  (cytosol)
   Genes: acn

5. (S)-malate:NAD+ oxidoreductase (rxn00248), EC 1.1.1.37
   L-Malate + NAD <-> H+ + Oxaloacetate + NADH  (cytosol)
   Genes: mdh

6. (S)-Malate hydro-lyase (rxn00799), EC 4.2.1.2
   L-Malate <-> H2O + Fumarate  (cytosol)
   Genes: fum

7. Isocitrate:NADP+ oxidoreductase (decarboxylating) (rxn01387), EC 1.1.1.42
   NADP + Isocitrate <-> H+ + Oxalosuccinate + NADPH  (cytosol)
   Genes: icd1 or icd2

8. Oxalosuccinate:NADP+ oxidoreductase (decarboxylating) (rxn00199), EC 1.1.1.42
   H+ + Oxalosuccinate -> CO2 + 2-Oxoglutarate  (cytosol)
   Genes: icd1 or icd2

9. 2-Oxoglutarate:Thiamin diphosphate 2-oxidoreductase(decarboxylating (rxn00441), EC 1.2.4.2
   H+ + 2-Oxoglutarate + TPP -> 3-Carboxy-1-hydroxypropyl-ThPP + CO2  (cytosol)
   Genes: Rv1248c

10. 3-Carboxy-1-hydroxypropyl-ThPP:lipoamde (rxn02376), EC 1.2.4.2
   Lipoamide + 3-Carboxy-1-hydroxypropyl-ThPP <-> S-Succinyldihydrolipoamide + TPP  (cytosol)
   Genes: Rv1248c

11. succinyl-CoA enzyme-dihydrolipoyllysine S-succinyltransferase (rxn01872), EC 2.3.1.61
   Dihydrolipoamide + Succinyl-CoA <-> S-Succinyldihydrolipoamide + CoA  (cytosol)
   Genes: Rv1248c

12. Succinate:CoA ligase (ADP-forming) (rxn00285), EC 6.2.1.4
   Succinate + ATP + CoA <-> Succinyl-CoA + Phosphate + ADP  (cytosol)
   Genes: sucC and sucD